38323.36 (emmamglass/PATHGENN): Pyrimidine metabolism
Organism: Bartonella henselae
40 reactions and 33 genes.
The model file names no subsystems; reactions are grouped by the subsystem or pathway that their identifiers have in BiGG, VMH, KEGG or MetaCyc, so a group may be only a fragment of its pathway.
Gene identifiers with a prefix, such as spiu:SPICUR_01430, appear to be sequence matches in KEGG and can belong to other species.

reaction | equation | compartment | EC | gene rule | PMID
rxn00714_c: P1,P4-Bis(5'-Uridyl)-Tetraphosphate Uridylohydrolase | UppppU + H2O -> UTP + H+ + UMP | cytosol | 3.6.1.17 | spiu:SPICUR_01430 | -
rxn33242_c: CTP synthase | ATP + L-Glutamine + UTP + H2O -> ADP + Phosphate + L-Glutamate + CTP + 2 H+ | cytosol | 6.3.4.2 | hhm:BN341_18130 or bhe:BH05700 | -
rxn00407_c: CTP aminohydrolase | H2O + CTP + H+ <-> NH3 + UTP | cytosol | 3.5.4.13 | bhn:PRJBM_00283 | -
rxn32058_c: Utp:Ammonia Ligase (Adp-Forming) | NH3 + ATP + UTP -> ADP + Phosphate + CTP + 2 H+ | cytosol | 6.3.4.2 | hhm:BN341_18130 or bhe:BH05700 | -
rxn00367_c: Ctp Diphosphohydrolase (Diphosphate-Forming) | CTP + H2O -> PPi + CMP + 2 H+ | cytosol | 3.6.1.-, 3.6.1.65, 3.6.1.8 | bhe:BH07410 | -
rxn32981_c: ATP:CDP phosphotransferase | ATP + CDP <-> ADP + CTP | cytosol | 2.7.4.6 | bhe:BH05530 | -
rxn00463_c: Uridine triphosphate pyrophosphohydrolase | H2O + UTP -> PPi + 2 H+ + UMP | cytosol | 3.6.1.19, 3.6.1.8 | bhe:BH07410 | -
rxn32095_c: Ump Kinase | ATP + H+ + UMP <-> ADP + UDP | cytosol | 2.7.4.14, 2.7.4.22, 2.7.4.4 | bhe:BH00940 or bhe:BH06240 | -
rxn31059_c: Rxnqt-4150 | H2O + UMP -> Phosphate + Uridine | cytosol | 3.1.3.5 | bpus:UP12_04735 | -
rxn33550_c: ATP:UDP phosphotransferase | ATP + UDP <-> ADP + UTP | cytosol | 2.7.4.6 | bhe:BH05530 | -
rxn38243_c: OPRT | Orotidylic acid + PPi + H+ <-> Orotate + PRPP | cytosol | 2.4.2.10 | bhe:BH05050 | -
rxn01361_c: (S)-Dihydroorotate:Nad+ Oxidoreductase | S-Dihydroorotate + NAD <-> NADH + H+ + Orotate | cytosol | 1.3.1.14, 1.3.3.2 | abi:Aboo_0832 | -
rxn31423_c: (S)-dihydroorotate:quinone oxidoreductase | Chinone + S-Dihydroorotate <-> Quinol + Orotate | cytosol | 1.3.5.2 | bhe:BH03870 | -
rxn29978_c: Udpglucose Pyrophosphohydrolase | UDP-glucose + H2O -> Glucose-1-phosphate + 2 H+ + UMP | cytosol | 3.6.1.45, 3.6.1.8, 3.6.1.9 | bhe:BH07410 | -
rxn27766_c: Cytidylate Kinase | ATP + CMP + H+ <-> ADP + CDP | cytosol | 2.7.4.14, 2.7.4.25 | bhe:BH00940 | -
rxn30430_c: 2'-Deoxycytidine diphosphate:oxidized-thioredoxin 2'-oxidoreductase | CDP + trdrd <-> dCDP + H2O + trdox | cytosol | 1.17.4.1 | bhe:BH01940 or jpo:G7058_09485 or bhe:BH01950 or rde:RD1_4061 | -
rxn28376_c: Cytidylate Kinase | dCMP + ATP + H+ <-> ADP + dCDP | cytosol | 2.7.4.14, 2.7.4.25 | bhe:BH00940 | -
rxn32308_c: Dcdp Phosphotransferase | ATP + dCDP <-> ADP + dCTP | cytosol | 2.7.4.6 | bhe:BH05530 | -
rxn32567_c: Dctp Deaminase | dCTP + H2O + H+ <-> NH3 + dUTP | cytosol | 3.5.4.13 | bhn:PRJBM_00283 | -
rxn32257_c: Dutp Pyrophosphatase | dUTP + H2O -> dUMP + PPi + 2 H+ | cytosol | 3.6.1.19, 3.6.1.23 | bhn:PRJBM_01441 or bhe:BH14690 or bhe:BH00540 | -
rxn30447_c: ATP:dUMP phosphotransferase | ATP + H+ + dUMP <-> dUDP + ADP | cytosol | 2.7.4.4, 2.7.4.9 | bhe:BH08460 or ace:Acel_1971 | -
rxn30431_c: 2'-Deoxyuridine 5'-diphosphate:oxidized-thioredoxin | UDP + trdrd <-> H2O + dUDP + trdox | cytosol | 1.17.4.1 | bhe:BH01940 or jpo:G7058_09485 or bhe:BH01950 or rde:RD1_4061 | -
rxn33340_c: Dudp Phosphotransferase | ATP + dUDP <-> ADP + dUTP | cytosol | 2.7.4.6 | bhe:BH05530 | -
rxn32758_c: Thioredoxin Reductase (Nadph) | trdox + NADPH + H+ <-> trdrd + NADP | cytosol | 1.6.4.5, 1.8.1.9 | ipo:Ilyop_2474 or mphl:MPHLCCUG_02876 or bhe:BH11660 | -
rxn32556_c: 5,10-Methylenetetrahydrofolate:dUMP C-methyltransferase | 5-10-Methylenetetrahydrofolate + dUMP -> dTMP + Dihydrofolate | cytosol | 2.1.1.45 | bhe:BH10980 | -
rxn33672_c: Thymidylate Kinase | dTMP + ATP + H+ <-> dTDP + ADP | cytosol | 2.7.4.12, 2.7.4.13, 2.7.4.9 | bhe:BH08460 or ace:Acel_1971 | -
rxn32898_c: Dtdp Phosphotransferase | ATP + dTDP <-> TTP + ADP | cytosol | 2.7.4.6 | bhe:BH05530 | -
rxn29955_c: 5'-nucleotidase (dTMP) | H2O + dTMP -> Thymidine + Phosphate | cytosol | 3.1.3.35, 3.1.3.5 | bpus:UP12_04735 | -
rxn29956_c: 5'-Nucleotidase (Dump) | H2O + dUMP -> Deoxyuridine + Phosphate | cytosol | 3.1.3.5 | bpus:UP12_04735 | -
rxn00107_c: Atp:2'-Deoxy-5-Hydroxymethylcytidine-5'-Diphosphate Phosphotransferase | 2'-Deoxy-5-hydroxymethylcytidine-5'-diphosphate + ATP <-> 2'-Deoxy-5-hydroxymethylcytidine-5'-triphosphate + ADP | cytosol | 2.7.4.6 | bhe:BH05530 | -
rxn38060_c: CARBPSYN-RXN | H2O + 2 ATP + L-Glutamine + H2CO3 -> 2 ADP + Phosphate + L-Glutamate + 2 H+ + Carbamoylphosphate | cytosol | 6.3.5.5 | haxi:HAALTHF_04080n or bhe:BH11590 or bhe:BH11620 | -
rxn35448_c: ASPCARBTRANS-RXN | Carbamoylphosphate + L-Aspartate -> N-Carbamoyl-L-aspartate + Phosphate + H+ | cytosol | 2.1.3.2 | bhe:BH08200 | -
rxn35449_c: Dihydroorotase | H+ + N-Carbamoyl-L-aspartate <-> H2O + S-Dihydroorotate | cytosol | 3.5.2.3 | bhe:BH05160 or bhe:BH08190 | -
rxn19341_c: 2',3'-Cyclic UMP 3'-nucleotidohydrolase | 2',3'-Cyclic UMP + H2O <-> 3'-UMP + H+ | cytosol | 3.1.4.16 | ova:OBV_40530 | -
rxn17767_c: 3'-nucleotidase (3'-UMP) | H2O + 3'-UMP -> Uridine + Phosphate | cytosol | 3.1.3.6 | ova:OBV_40530 | -
rxn19340_c: 2',3'-Cyclic CMP 3'-nucleotidohydrolase | 2',3'-Cyclic CMP + H2O <-> 3'-CMP + H+ | cytosol | 3.1.4.16 | ova:OBV_40530 | -
rxn17766_c: 3'-nucleotidase (3'-cMP) | H2O + 3'-CMP -> Cytidine + Phosphate | cytosol | 3.1.3.6 | ova:OBV_40530 | -
rxn29952_c: 5'-Nucleotidase (Dcmp) | H2O + dCMP -> Deoxycytidine + Phosphate | cytosol | 3.1.3.-, 3.1.3.5 | bpus:UP12_04735 | -
rxn32982_c: Cytidine-5'-Monophosphate Phosphohydrolase | H2O + CMP -> Phosphate + Cytidine | cytosol | 3.1.3.5, 3.1.3.91 | bpus:UP12_04735 | -
rxn38244_c: ODCase | H+ + Orotidylic acid -> CO2 + UMP | cytosol | 4.1.1.23 | bhe:BH13640 | -